AGORA2 Salmonella enterica subsp enterica serovar Montevideo str ATCC BAA710: Galactose metabolism
Organism: Salmonella enterica subsp enterica serovar Montevideo str ATCC BAA710
6 reactions and 6 genes.

1. Galactokinase (GALK), EC 2.7.1.6
   ATP + D-Galactose -> ADP + D-galactopyranose 1-phosphate + H+  (cytosol)
   Genes: SEEM710_RS40325

2. Galactose-1-Phosphate Uridylyltransferase (GALT), EC 2.7.7.10, 2.7.7.64
   D-galactopyranose 1-phosphate + H+ + UTP <-> Diphosphate + UDP-D-galactose(2-)  (cytosol)
   Genes: SEEM710_RS40330

3. UDPglucose 4-Epimerase (UDPG4E), EC 5.1.3.2
   UDPglucose <-> UDP-D-galactose(2-)  (cytosol)
   Genes: SEEM710_RS40335

4. UDPglucose-Hexose-1-Phosphate Uridylyltransferase (UGLT), EC 2.7.7.12
   D-galactopyranose 1-phosphate + UDPglucose <-> D-Glucose 1-phosphate + UDP-D-galactose(2-)  (cytosol)

5. UTP-Glucose-1-Phosphate Uridylyltransferase (GALU), EC 2.7.7.9
   D-Glucose 1-phosphate + H+ + UTP <-> Diphosphate + UDPglucose  (cytosol)
   Genes: SEEM710_RS24250 or SEEM710_RS26225

6. Galactitol-1-phosphate dehydrogenase (GLTPD), EC 1.1.1.251
   Galactitol 1-phosphate + NAD+ <-> H+ + NADH + D-Tagatose 6-phosphate  (cytosol)
   Genes: SEEM710_RS31145

Genes: SEEM710_RS40325, SEEM710_RS40330, SEEM710_RS24250, SEEM710_RS26225, SEEM710_RS31145, SEEM710_RS40335